Phosphatidylcholine Biosynthesis PC(20:5(5Z,8Z,11Z,14Z,17Z)/22:2(13Z,16Z)) (SMP0080813, PW081829)

Organism: Bos taurus
Category: Metabolic
Propagated by homology from PW015659

Description
Phosphatidylcholines (PC) are a class of phospholipids that incorporate a phosphocholine headgroup into a diacylglycerol backbone. They are the most abundant phospholipid in eukaryotic cell membranes and has both structural and signalling roles. In eukaryotes, there exist two phosphatidylcholine biosynthesis pathways: the Kennedy pathway and the methylation pathway. The Kennedy pathway begins with the direct phosphorylation of free choline into phosphocholine followed by conversion into CDP-choline and subsequently phosphatidylcholine. It is the major synthesis route in animals. The methylation pathway involves the 3 successive methylations of phosphatidylethanolamine to form phosphatidylcholine. The first reaction of the Kennedy pathway involves the cytosol-localized enzyme choline/ethanolamine kinase catalyzing the conversion of choline into phosphocholine. Second, choline-phosphate cytidylyltransferase, localized to the endoplasmic reticulum membrane, catalyzes the conversion of phosphocholine to CDP-choline. Last, choline/ethanolaminephosphotransferase catalyzes phosphatidylcholine biosynthesis from CDP-choline. It requires either magnesium or manganese ions as cofactors. A parallel Kennedy pathway forms phosphatidylethanolamine from ethanolamine - the only difference being a different enzyme, ethanolamine-phosphate cytidylyltransferase, catalyzing the second step. Phosphatidylethanolamine is also synthesized from phosphatidylserine in the mitochondrial membrane by phosphatidylserine decarboxylase. Phosphatidylethanolamine funnels into the methylation pathway in which phosphatidylethanolamine N-methyltransferase (PEMT) then catalyzes three sequential N-methylation steps to convert phosphatidylethanolamine to phosphatidylcholine. PEMT uses S-adenosyl-L-methionine as a methyl donor.

Reactions
1. PS(20:5(5Z,8Z,11Z,14Z,17Z)/22:2(13Z,16Z)) => Carbon dioxide + PE(20:5(5Z,8Z,11Z,14Z,17Z)/22:2(13Z,16Z)); enzyme: Phosphatidylserine decarboxylase proenzyme, mitochondrial (PISD)
2. Transport: PE(20:5(5Z,8Z,11Z,14Z,17Z)/22:2(13Z,16Z)) [Endoplasmic Reticulum Membrane] => PE(20:5(5Z,8Z,11Z,14Z,17Z)/22:2(13Z,16Z)) [Mitochondrial membrane]
3. Transport: PE(20:5(5Z,8Z,11Z,14Z,17Z)/22:2(13Z,16Z)) [Mitochondrial Inner Membrane] => PE(20:5(5Z,8Z,11Z,14Z,17Z)/22:2(13Z,16Z)) [Mitochondrial membrane]
4. PE(20:5(5Z,8Z,11Z,14Z,17Z)/22:2(13Z,16Z)) + S-Adenosylmethionine => S-Adenosylhomocysteine + PE-NMe(20:5(5Z,8Z,11Z,14Z,17Z)/22:2(13Z,16Z)); enzyme: Phosphatidylethanolamine N-methyltransferase (PEMT)
5. PE-NMe(20:5(5Z,8Z,11Z,14Z,17Z)/22:2(13Z,16Z)) + S-Adenosylmethionine => S-Adenosylhomocysteine + PE-NMe2(20:5(5Z,8Z,11Z,14Z,17Z)/22:2(13Z,16Z)); enzyme: Phosphatidylethanolamine N-methyltransferase (PEMT); EC 2.1.1.71
6. PE-NMe2(20:5(5Z,8Z,11Z,14Z,17Z)/22:2(13Z,16Z)) + S-Adenosylmethionine => S-Adenosylhomocysteine + PC(20:5(5Z,8Z,11Z,14Z,17Z)/22:2(13Z,16Z)); enzyme: Phosphatidylethanolamine N-methyltransferase (PEMT); EC 2.1.1.71
7. Transport: PC(20:5(5Z,8Z,11Z,14Z,17Z)/22:2(13Z,16Z)) [Endoplasmic Reticulum Membrane] => PC(20:5(5Z,8Z,11Z,14Z,17Z)/22:2(13Z,16Z)) [Mitochondrial membrane]
8. Ethanolamine + Adenosine triphosphate => Adenosine diphosphate + Hydrogen Ion + O-Phosphoethanolamine; enzyme: Choline kinase alpha (CHKA); EC 2.7.1.82
9. Cytidine triphosphate + O-Phosphoethanolamine => CDP-Ethanolamine + Pyrophosphate; enzyme: Ethanolamine-phosphate cytidylyltransferase (PCYT2); EC 2.7.7.14
10. DG(20:5(5Z,8Z,11Z,14Z,17Z)/22:2(13Z,16Z)/0:0) + CDP-Ethanolamine => Cytidine monophosphate + PE(20:5(5Z,8Z,11Z,14Z,17Z)/22:2(13Z,16Z)); enzyme: Ethanolaminephosphotransferase 1 (SELENOI)
11. Choline + Adenosine triphosphate => Adenosine diphosphate + Phosphorylcholine; enzyme: Choline kinase alpha (CHKA)
12. Cytidine triphosphate + Phosphorylcholine => CDP-Choline + Pyrophosphate; enzyme: Ethanolamine-phosphate cytidylyltransferase (PCYT2); EC 2.7.7.15
13. DG(20:5(5Z,8Z,11Z,14Z,17Z)/22:2(13Z,16Z)/0:0) + CDP-Choline => Cytidine monophosphate + Hydrogen Ion + PC(20:5(5Z,8Z,11Z,14Z,17Z)/22:2(13Z,16Z)); enzyme: Ethanolaminephosphotransferase 1 (SELENOI)

Proteins
Phosphatidylethanolamine N-methyltransferase (PEMT, Q7YRH6); Phosphatidylserine decarboxylase proenzyme, mitochondrial (PISD, Q58DH2); Ethanolamine-phosphate cytidylyltransferase (PCYT2, Q5EA75); Choline kinase alpha (CHKA, F1MI39); Ethanolaminephosphotransferase 1 (SELENOI, Q17QM4)

Metabolites
Adenosine diphosphate; Adenosine triphosphate; CDP-Choline; CDP-Ethanolamine; Carbon dioxide; Choline; Cytidine monophosphate; Cytidine triphosphate; DG(20:5(5Z,8Z,11Z,14Z,17Z)/22:2(13Z,16Z)/0:0); Ethanolamine; Hydrogen Ion; O-Phosphoethanolamine; PC(20:5(5Z,8Z,11Z,14Z,17Z)/22:2(13Z,16Z)); PE(20:5(5Z,8Z,11Z,14Z,17Z)/22:2(13Z,16Z)); PE-NMe(20:5(5Z,8Z,11Z,14Z,17Z)/22:2(13Z,16Z)); PE-NMe2(20:5(5Z,8Z,11Z,14Z,17Z)/22:2(13Z,16Z)); PS(20:5(5Z,8Z,11Z,14Z,17Z)/22:2(13Z,16Z)); Phosphorylcholine; Pyrophosphate; S-Adenosylhomocysteine; S-Adenosylmethionine